Cardiolipin Biosynthesis CL(a-13:0/i-20:0/i-20:0/a-15:0)[rac] (SMP0477603)

Organism: Homo sapiens
Category: Metabolite Pathway / Metabolic

Summary
Cardiolipin (CL) is an important component of the inner mitochondrial membrane where it constitutes about 20% of the total lipid composition. It is essential for the optimal function of numerous enzymes that are involved in mitochondrial energy metabolism (Wikipedia). Cardiolipin biosynthesis occurs mainly in the mitochondria, but there also exists an alternative synthesis route for CDP-diacylglycerol that takes place in the endoplasmic reticulum. This second route may supplement this pathway. All membrane-localized enzymes are coloured dark green in the image. First, dihydroxyacetone phosphate (or glycerone phosphate) from glycolysis is used by the cytosolic enzyme glycerol-3-phosphate dehydrogenase [NAD(+)] to synthesize sn-glycerol 3-phosphate. Second, the mitochondrial outer membrane enzyme glycerol-3-phosphate acyltransferase esterifies an acyl-group to the sn-1 position of sn-glycerol 3-phosphate to form 1-acyl-sn-glycerol 3-phosphate (lysophosphatidic acid or LPA). Third, the enzyme 1-acyl-sn-glycerol-3-phosphate acyltransferase converts LPA into phosphatidic acid (PA or 1,2-diacyl-sn-glycerol 3-phosphate) by esterifying an acyl-group to the sn-2 position of the glycerol backbone. PA is then transferred to the inner mitochondrial membrane to continue cardiolipin synthesis. Fourth, magnesium-dependent phosphatidate cytidylyltransferase catalyzes the conversion of PA into CDP-diacylglycerol. Fifth, CDP-diacylglycerol--glycerol-3-phosphate 3-phosphatidyltransferase synthesizes phosphatidylglycerophosphate (PGP). Sixth, phosphatidylglycerophosphatase and protein-tyrosine phosphatase dephosphorylates PGP to form phosphatidylglycerol (PG). Last, cardiolipin synthase catalyzes the synthesis of cardiolipin by transferring a phosphatidyl group from a second CDP-diacylglycerol to PG. It requires a divalent metal cation cofactor.

Reactions among these elements
1. Dihydroxyacetone phosphate + NADH => Glycerol 3-phosphate + NAD; catalysed by Glycerol-3-phosphate dehydrogenase [NAD(+)], cytoplasmic (GPD1)
2. Anteisotridecanoyl-CoA + Glycerol 3-phosphate => Coenzyme A + LysoPA(a-13:0/0:0); catalysed by Glycerol-3-phosphate acyltransferase (GPAM)
3. LysoPA(a-13:0/0:0) + Isoeicosanoyl-CoA => PA(a-13:0/i-20:0) + Coenzyme A; catalysed by 1-Acyl-sn-glycerol-3-phosphate acyltransferase epsilon (AGPAT5)
4. Cytidine triphosphate + PA(a-13:0/i-20:0) => Pyrophosphate + CDP-DG(a-13:0/i-20:0); catalysed by Phosphatidate cytidylyltransferase 2 (CDS2)
5. CDP-DG(a-13:0/i-20:0) + Glycerol 3-phosphate => PGP(a-13:0/i-20:0) + Cytidine monophosphate; catalysed by CDP-diacylglycerol--glycerol-3-phosphate 3-phosphatidyltransferase, mitochondrial (PGS1)

Proteins
Glycerol-3-phosphate dehydrogenase [NAD(+)], cytoplasmic (GPD1, P21695); 1-Acyl-sn-glycerol-3-phosphate acyltransferase epsilon (AGPAT5, Q9NUQ2); Phosphatidate cytidylyltransferase 2 (CDS2, O95674); CDP-diacylglycerol--glycerol-3-phosphate 3-phosphatidyltransferase, mitochondrial (PGS1, Q32NB8); Phosphatidylglycerophosphatase and protein-tyrosine phosphatase 1 (PTPMT1, Q8WUK0); Cardiolipin synthase (CRLS1, Q9UJA2); Glycerol-3-phosphate acyltransferase

Genes in the diagram
GPAM

Metabolites
Anteisotridecanoyl-CoA; CDP-DG(a-13:0/i-20:0); CDP-DG(i-20:0/a-15:0); Coenzyme A; Cytidine monophosphate; Cytidine triphosphate; Dihydroxyacetone phosphate; Glycerol 3-phosphate; Hydrogen Ion; Isoeicosanoyl-CoA; LysoPA(a-13:0/0:0); NAD; NADH; PA(a-13:0/i-20:0); PG(16:0/16:0); PGP(a-13:0/i-20:0); Phosphate; Pyrophosphate; Water

References
PMID 16678169, PMID 21173190, PMID 22409430, PMID 24549054, PMID 7772607, PMID 14702039, PMID 17974005